NAD metabolism in Enterococcus faecalis SF100
Subsystem of AGORA2 Enterococcus faecalis SF100, a genome-scale metabolic model of Enterococcus faecalis SF100, version 2.01. It holds 11 reactions and 9 genes.

- ATP + Nicotinamide adenine dinucleotide => ADP + proton + Nicotinamide adenine dinucleotide phosphate in the cytosol. NAD Kinase (EC 2.7.1.23), encoded by UKY_RS16685.
- dTTP + Nicotinamide adenine dinucleotide => dTDP + proton + Nicotinamide adenine dinucleotide phosphate in the cytosol. NAD kinase (dTTP) (EC 2.7.1.23), encoded by UKY_RS16685.
- Hydrogen peroxide + proton + Nicotinamide adenine dinucleotide - reduced => 2 Water + Nicotinamide adenine dinucleotide in the cytosol. NADH peroxidase, encoded by UKY_RS13880.
- hydrogenphosphate + N-Ribosylnicotinamide <=> proton + Nicotinamide + alpha-D-Ribose 1-phosphate in the cytosol. Purine-Nucleoside Phosphorylase (EC 2.4.2.-, 2.4.2.1), encoded by (UKY_RS05745 or UKY_RS05750) or UKY_RS05745.
- Water + Nicotinamide => Nicotinate + Ammonium in the cytosol. nicotinamidase (EC 3.5.1.19), encoded by UKY_RS19375.
- proton + Nicotinate + 5-Phospho-alpha-D-ribose 1-diphosphate => Nicotinate D-ribonucleotide + Diphosphate in the cytosol. NAPRTase (EC 2.4.2.11), encoded by UKY_RS16480.
- ATP + proton + Nicotinate D-ribonucleotide => Deamino-NAD+ + Diphosphate in the cytosol. Nicotinate-Nucleotide Adenylyltransferase (EC 2.7.7.1, 2.7.7.18), encoded by 1158654.3.2637_4.peg.
- ATP + Deamino-NAD+ + Ammonium => AMP + proton + Nicotinamide adenine dinucleotide + Diphosphate in the cytosol. NAD synthase (nh3) (EC 6.3.1.5, 6.3.5.1), encoded by 1158654.3.2412.peg.
- 5,6-Dimethylbenzimidazole + Nicotinate D-ribonucleotide => N1-(5-Phospho-alpha-D-ribosyl)-5,6-dimethylbenzimidazole + proton + Nicotinate in the cytosol. Nicotinate-nucleotide dimethylbenzimidazole phosphoribosyltransferase (EC 2.4.2.21), no gene assigned.
- proton + Nicotinate + alpha-D-Ribose 1-phosphate <=> Nicotinate D-ribonucleoside + hydrogenphosphate in the cytosol. nucleotide phosphatase (EC 2.4.2.1), encoded by UKY_RS05750 or UKY_RS05745.
- Water + Nicotinate D-ribonucleotide => Nicotinate D-ribonucleoside + hydrogenphosphate in the cytosol. Nicotinate D-Ribonucleotide Phosphohydrolase (EC 3.1.3.-, 3.1.3.5), encoded by UKY_RS05305.